One subsystem of test_dfba_model (Halo-GEM), a genome-scale metabolic model of an organism that the file does not name: 3 reactions and 3 genes.

- 7-aminomethyl-7-deazaguanine + 16S rRNA guanine + 0.00640671 prot_TD01GL000671 → Guanine + a 7-aminomethyl-7-deazaguanine at position 34 of a tRNA containing GUN anticodon in the cytosol. preQ1 tRNA-ribosyltransferase;tRNA-guanine transglycosylase (No1) (EC 2.4.2.29), encoded by TD01GL000671.
- S-Adenosyl-L-methionine + 1.59985 prot_TD01GL000672 + a 7-aminomethyl-7-deazaguanine at position 34 of a tRNA containing GUN anticodon → Adenine + L-Methionine + H+ + a tRNA epoxyqueuosine in the cytosol. tRNA preQ134 S-adenosylmethionine ribosyltransferase-isomerase;S-adenosylmethionine--tRNA ribosyltransferase-isomerase (No1) (EC 2.4.99.17), encoded by TD01GL000672.
- A(H2) + 5.71746e-07 prot_TD01GL002382 + a tRNA epoxyqueuosine → an oxidized electron carrier + H2O + a queuosine34 in tRNA in the cytosol. epoxyqueuosine reductase (No1) (EC 1.17.99.6), encoded by TD01GL002382.

Subsystem: queuosine biosynthesis III (queuosine salvage);queuosine biosynthesis I (de novo)